Transport reactions in Homo sapiens (part 4 of 21)
Subsystem of blankName (saracardoso/Metabolic_Models), a genome-scale metabolic model of Homo sapiens. It holds 4034 reactions and 586 genes.

- glutamine [cytosol] => glutamine [extracellular]. MAR05078, encoded by (SLC7A8 and SLC3A2) or SLC7A2 or SLC7A5 or SLC36A1 or SLC7A1 or SLC43A1 or SLC7A7 or SLC7A3 or SLC43A2. PMID 12930836, 16288981, 911815, 10049700, 10574970, 11389679, 11557028, 11564694, 12824232, 14574404. Closed in the default model.
- glutamine [extracellular] + H+ [cytosol] + 2 Na+ [extracellular] => glutamine [cytosol] + H+ [extracellular] + 2 Na+ [cytosol]. MAR05310, encoded by SLC38A5 or SLC38A3. Closed in the default model.
- glutamine [cytosol] + serine [extracellular] => glutamine [extracellular] + serine [cytosol]. MAR05487, encoded by SLC7A5 or SLC7A10 or SLC3A2. PMID 14770309, 14770310. Closed in the default model.
- cysteine [cytosol] + glutamine [extracellular] <=> cysteine [extracellular] + glutamine [cytosol]. MAR05492, encoded by (SLC7A10 and SLC3A2) or (SLC7A5 and SLC3A2). PMID 14770309, 14770310.
- cysteine [extracellular] => cysteine [cytosol]. MAR05084, encoded by (SLC7A8 and SLC3A2) or SLC7A2 or SLC7A5 or SLC36A1 or SLC7A10 or SLC7A1 or SLC43A1 or SLC7A7 or SLC7A3 or SLC43A2. PMID 12930836, 16288981, 911815, 10049700, 10574970, 11389679, 11557028, 11564694, 12824232, 14574404. Closed in the default model.
- cysteine [cytosol] + glycine [extracellular] => cysteine [extracellular] + glycine [cytosol]. MAR05465, encoded by (SLC7A8 and SLC3A2) or SLC7A5. PMID 14770309, 14770310. Closed in the default model.
- cysteine [extracellular] + leucine [cytosol] => cysteine [cytosol] + leucine [extracellular]. MAR05550, encoded by SLC7A9 and SLC3A1. PMID 14770309, 14770310. Closed in the default model.
- cysteine [cytosol] + serine [extracellular] => cysteine [extracellular] + serine [cytosol]. MAR05504, encoded by SLC7A5. PMID 14770309, 14770310. Closed in the default model.
- asparagine [cytosol] + cysteine [extracellular] => asparagine [extracellular] + cysteine [cytosol]. MAR05552, encoded by SLC7A5. PMID 14770309, 14770310. Closed in the default model.
- asparagine [extracellular] => asparagine [cytosol]. MAR05088, encoded by (SLC7A8 and SLC3A2) or SLC7A2 or SLC7A5 or SLC36A1 or SLC7A1 or SLC43A1 or SLC7A7 or SLC7A3 or SLC43A2. PMID 12930836, 16288981, 911815, 10049700, 10574970, 11389679, 11557028, 11564694, 12824232, 14574404. Closed in the default model.
- asparagine [cytosol] + glycine [extracellular] => asparagine [extracellular] + glycine [cytosol]. MAR05468, encoded by SLC7A5. PMID 14770309, 14770310. Closed in the default model.
- asparagine [extracellular] + Na+ [extracellular] => asparagine [cytosol] + Na+ [cytosol]. MAR05311, encoded by SLC6A15 or SLC38A1 or SLC38A2 or SLC38A4 or SLC6A14. PMID 12845534, 10823827, 11452978, 15632147. Closed in the default model.
- asparagine [cytosol] + glutamine [extracellular] => asparagine [extracellular] + glutamine [cytosol]. MAR05495, encoded by SLC7A5. PMID 14770309, 14770310. Closed in the default model.
- asparagine [extracellular] + H+ [cytosol] + 2 Na+ [extracellular] => asparagine [cytosol] + H+ [extracellular] + 2 Na+ [cytosol]. MAR05313, encoded by SLC38A5 or SLC38A3. Closed in the default model.
- asparagine [cytosol] + serine [extracellular] => asparagine [extracellular] + serine [cytosol]. MAR05507, encoded by SLC7A5. PMID 14770309, 14770310. Closed in the default model.
- asparagine [extracellular] + glycine [cytosol] + Na+ [extracellular] => asparagine [cytosol] + glycine [extracellular] + Na+ [cytosol]. MAR05752, encoded by SLC7A6. PMID 14770309, 14770310. Closed in the default model.
- asparagine [cytosol] + methionine [extracellular] => asparagine [extracellular] + methionine [cytosol]. MAR05518, encoded by SLC7A5. PMID 14770309, 14770310. Closed in the default model.
- asparagine [extracellular] + glutamine [cytosol] + Na+ [extracellular] => asparagine [cytosol] + glutamine [extracellular] + Na+ [cytosol]. MAR05754, encoded by SLC7A6 or SLC1A5. PMID 14770309, 14770310.
- asparagine [cytosol] + tryptophan [extracellular] => asparagine [extracellular] + tryptophan [cytosol]. MAR05528, encoded by SLC7A5 or ABCA1. PMID 14770309, 14770310. Closed in the default model.
- asparagine [extracellular] + Na+ [extracellular] + serine [cytosol] => asparagine [cytosol] + Na+ [cytosol] + serine [extracellular]. MAR05755, encoded by SLC7A6 or SLC1A5. PMID 14770309, 14770310.
- asparagine [cytosol] + phenylalanine [extracellular] => asparagine [extracellular] + phenylalanine [cytosol]. MAR05537, encoded by SLC7A5 or ABCA1. PMID 14770309, 14770310. Closed in the default model.
- asparagine [extracellular] + methionine [cytosol] + Na+ [extracellular] => asparagine [cytosol] + methionine [extracellular] + Na+ [cytosol]. MAR05756, encoded by SLC7A6. PMID 14770309, 14770310. Closed in the default model.
- asparagine [cytosol] + tyrosine [extracellular] => asparagine [extracellular] + tyrosine [cytosol]. MAR05545, encoded by SLC7A5. PMID 14770309, 14770310. Closed in the default model.
- asparagine [extracellular] + Na+ [extracellular] + tryptophan [cytosol] => asparagine [cytosol] + Na+ [cytosol] + tryptophan [extracellular]. MAR05757, encoded by SLC7A6. PMID 14770309, 14770310. Closed in the default model.
- asparagine [cytosol] + leucine [extracellular] => asparagine [extracellular] + leucine [cytosol]. MAR05558, encoded by SLC7A5. PMID 14770309, 14770310. Closed in the default model.
- asparagine [extracellular] + Na+ [extracellular] + phenylalanine [cytosol] => asparagine [cytosol] + Na+ [cytosol] + phenylalanine [extracellular]. MAR05758, encoded by SLC7A6. PMID 14770309, 14770310. Closed in the default model.
- asparagine [cytosol] + proline [extracellular] => asparagine [extracellular] + proline [cytosol]. MAR05563, encoded by SLC7A5. PMID 14770309, 14770310. Closed in the default model.
- asparagine [extracellular] + Na+ [extracellular] + tyrosine [cytosol] => asparagine [cytosol] + Na+ [cytosol] + tyrosine [extracellular]. MAR05759, encoded by SLC7A6. PMID 14770309, 14770310. Closed in the default model.
- asparagine [cytosol] + valine [extracellular] => asparagine [extracellular] + valine [cytosol]. MAR05568, encoded by SLC7A5. PMID 14770309, 14770310. Closed in the default model.
- asparagine [extracellular] + cysteine [cytosol] + Na+ [extracellular] => asparagine [cytosol] + cysteine [extracellular] + Na+ [cytosol]. MAR05760, encoded by SLC7A6 or SLC1A5. PMID 14770309, 14770310.
- asparagine [cytosol] + threonine [extracellular] => asparagine [extracellular] + threonine [cytosol]. MAR05569, encoded by SLC7A5. PMID 14770309, 14770310. Closed in the default model.
- asparagine [extracellular] + leucine [cytosol] + Na+ [extracellular] => asparagine [cytosol] + leucine [extracellular] + Na+ [cytosol]. MAR05761, encoded by SLC7A6. PMID 14770309, 14770310. Closed in the default model.
- asparagine [cytosol] + homoserine [extracellular] => asparagine [extracellular] + homoserine [cytosol]. MAR05570, encoded by SLC7A5. PMID 14770309, 14770310. Closed in the default model.
- asparagine [extracellular] + Na+ [extracellular] + proline [cytosol] => asparagine [cytosol] + Na+ [cytosol] + proline [extracellular]. MAR05762, encoded by SLC7A6. PMID 14770309, 14770310. Closed in the default model.
- asparagine [cytosol] + isoleucine [extracellular] => asparagine [extracellular] + isoleucine [cytosol]. MAR05571, encoded by SLC7A5. PMID 14770309, 14770310. Closed in the default model.
- asparagine [extracellular] + Na+ [extracellular] + valine [cytosol] => asparagine [cytosol] + Na+ [cytosol] + valine [extracellular]. MAR05763, encoded by SLC7A6. PMID 14770309, 14770310. Closed in the default model.
- asparagine [cytosol] + glycine [extracellular] + Na+ [extracellular] => asparagine [extracellular] + glycine [cytosol] + Na+ [cytosol]. MAR05597, encoded by SLC7A6 or SLC7A5. PMID 14770309, 14770310. Closed in the default model.
- asparagine [extracellular] + Na+ [extracellular] + threonine [cytosol] => asparagine [cytosol] + Na+ [cytosol] + threonine [extracellular]. MAR05764, encoded by SLC7A6 or SLC1A5. PMID 14770309, 14770310.
- asparagine [cytosol] + glutamine [extracellular] + Na+ [extracellular] => asparagine [extracellular] + glutamine [cytosol] + Na+ [cytosol]. MAR05627, encoded by SLC7A6 or SLC1A5. PMID 14770309, 14770310.
- asparagine [extracellular] + homoserine [cytosol] + Na+ [extracellular] => asparagine [cytosol] + homoserine [extracellular] + Na+ [cytosol]. MAR05765, encoded by SLC7A6. PMID 14770309, 14770310. Closed in the default model.
- asparagine [cytosol] + Na+ [extracellular] + serine [extracellular] => asparagine [extracellular] + Na+ [cytosol] + serine [cytosol]. MAR05642, encoded by SLC7A6 or SLC1A5. PMID 14770309, 14770310.
- asparagine [extracellular] + isoleucine [cytosol] + Na+ [extracellular] => asparagine [cytosol] + isoleucine [extracellular] + Na+ [cytosol]. MAR05766, encoded by SLC7A6. PMID 14770309, 14770310. Closed in the default model.
- asparagine [cytosol] + methionine [extracellular] + Na+ [extracellular] => asparagine [extracellular] + methionine [cytosol] + Na+ [cytosol]. MAR05657, encoded by SLC7A6 or SLC7A5. PMID 14770309, 14770310. Closed in the default model.
- asparagine [extracellular] + lysine [cytosol] + Na+ [extracellular] => asparagine [cytosol] + lysine [extracellular] + Na+ [cytosol]. MAR05882, encoded by SLC7A6. PMID 14770309, 14770310. Closed in the default model.
- asparagine [cytosol] + Na+ [extracellular] + tryptophan [extracellular] => asparagine [extracellular] + Na+ [cytosol] + tryptophan [cytosol]. MAR05672, encoded by SLC7A6 or SLC7A5. PMID 14770309, 14770310. Closed in the default model.
- arginine [cytosol] + asparagine [extracellular] + Na+ [extracellular] => arginine [extracellular] + asparagine [cytosol] + Na+ [cytosol]. MAR05883, encoded by SLC7A6. PMID 14770309, 14770310. Closed in the default model.
- arginine [extracellular] => arginine [cytosol]. MAR05068, encoded by SLC7A2 or SLC38A4 or SLC7A1 or SLC7A3. PMID 17466261, 7718542, 10049700, 10072483, 10391915, 10574970, 11004451, 11311135, 11389679, 11557028, 11564694, 11742812, 11827462, 12117417, 12824232, 14574404, 14770310, 7690540, 9751058, 9759917, 12883891, 16288981, 1904693, 4424190, 6432599, 9868191, 15465786, 16082501. Closed in the default model.
- arginine [cytosol] + lysine [extracellular] => arginine [extracellular] + lysine [cytosol]. MAR05578, encoded by SLC7A6 or SLC7A5 or SLC3A2. PMID 14770309, 14770310. Closed in the default model.
- arginine [extracellular] + glycine [cytosol] => arginine [cytosol] + glycine [extracellular]. MAR05923, encoded by SLC7A9 and SLC7A6 and SLC3A1. PMID 14770309, 14770310. Closed in the default model.
- arginine [cytosol] + ornithine [extracellular] => arginine [extracellular] + ornithine [cytosol]. MAR05582, encoded by SLC7A6 or SLC7A5. PMID 14770309, 14770310. Closed in the default model.
- alanine [cytosol] + arginine [extracellular] => alanine [extracellular] + arginine [cytosol]. MAR05924, encoded by SLC7A9 and SLC7A6 and SLC3A1. PMID 14770309, 14770310. Closed in the default model.
- arginine [cytosol] + histidine [extracellular] => arginine [extracellular] + histidine [cytosol]. MAR05583, encoded by SLC7A6 or SLC7A5. PMID 14770309, 14770310. Closed in the default model.
- arginine [extracellular] + glutamine [cytosol] => arginine [cytosol] + glutamine [extracellular]. MAR05925, encoded by SLC7A9 and SLC7A6 and SLC3A1. PMID 14770309, 14770310. Closed in the default model.
- arginine [cytosol] + citrulline [extracellular] => arginine [extracellular] + citrulline [cytosol]. MAR05584, encoded by SLC7A6 or SLC7A5. PMID 14770309, 14770310. Closed in the default model.
- arginine [extracellular] + serine [cytosol] => arginine [cytosol] + serine [extracellular]. MAR05926, encoded by SLC7A9 and SLC7A6 and SLC3A1. PMID 14770309, 14770310. Closed in the default model.
- arginine [cytosol] + glycine [extracellular] + Na+ [extracellular] => arginine [extracellular] + glycine [cytosol] + Na+ [cytosol]. MAR05828, encoded by SLC7A6. PMID 14770309, 14770310. Closed in the default model.
- arginine [extracellular] + methionine [cytosol] => arginine [cytosol] + methionine [extracellular]. MAR05927, encoded by SLC7A9 and SLC7A6 and SLC3A1. PMID 14770309, 14770310. Closed in the default model.
- arginine [cytosol] + glutamine [extracellular] + Na+ [extracellular] => arginine [extracellular] + glutamine [cytosol] + Na+ [cytosol]. MAR05838, encoded by SLC7A6. PMID 14770309, 14770310. Closed in the default model.
- arginine [extracellular] + tryptophan [cytosol] => arginine [cytosol] + tryptophan [extracellular]. MAR05928, encoded by SLC7A9 and SLC7A6 and SLC3A1. PMID 14770309, 14770310. Closed in the default model.
- arginine [cytosol] + Na+ [extracellular] + serine [extracellular] => arginine [extracellular] + Na+ [cytosol] + serine [cytosol]. MAR05843, encoded by SLC7A6. PMID 14770309, 14770310. Closed in the default model.
- arginine [extracellular] + phenylalanine [cytosol] => arginine [cytosol] + phenylalanine [extracellular]. MAR05929, encoded by SLC7A9 and SLC7A6 and SLC3A1. PMID 14770309, 14770310. Closed in the default model.
- arginine [cytosol] + methionine [extracellular] + Na+ [extracellular] => arginine [extracellular] + methionine [cytosol] + Na+ [cytosol]. MAR05848, encoded by SLC7A6. PMID 14770309, 14770310. Closed in the default model.
- arginine [extracellular] + tyrosine [cytosol] => arginine [cytosol] + tyrosine [extracellular]. MAR05930, encoded by SLC7A9 and SLC7A6 and SLC3A1. PMID 14770309, 14770310. Closed in the default model.
- arginine [cytosol] + Na+ [extracellular] + tryptophan [extracellular] => arginine [extracellular] + Na+ [cytosol] + tryptophan [cytosol]. MAR05853, encoded by SLC7A6. PMID 14770309, 14770310. Closed in the default model.
- arginine [extracellular] + cysteine [cytosol] => arginine [cytosol] + cysteine [extracellular]. MAR05931, encoded by SLC7A9 and SLC7A6 and SLC3A1. PMID 14770309, 14770310. Closed in the default model.
- arginine [cytosol] + Na+ [extracellular] + phenylalanine [extracellular] => arginine [extracellular] + Na+ [cytosol] + phenylalanine [cytosol]. MAR05858, encoded by SLC7A6. PMID 14770309, 14770310. Closed in the default model.
- arginine [extracellular] + leucine [cytosol] => arginine [cytosol] + leucine [extracellular]. MAR05932, encoded by SLC7A9 and SLC7A6 and SLC3A1. PMID 14770309, 14770310. Closed in the default model.
- arginine [cytosol] + Na+ [extracellular] + tyrosine [extracellular] => arginine [extracellular] + Na+ [cytosol] + tyrosine [cytosol]. MAR05863, encoded by SLC7A6. PMID 14770309, 14770310. Closed in the default model.
- arginine [extracellular] + proline [cytosol] => arginine [cytosol] + proline [extracellular]. MAR05933, encoded by SLC7A9 and SLC7A6 and SLC3A1. PMID 14770309, 14770310. Closed in the default model.
- arginine [cytosol] + cysteine [extracellular] + Na+ [extracellular] => arginine [extracellular] + cysteine [cytosol] + Na+ [cytosol]. MAR05868, encoded by SLC7A6. PMID 14770309, 14770310. Closed in the default model.
- arginine [extracellular] + asparagine [cytosol] => arginine [cytosol] + asparagine [extracellular]. MAR05934, encoded by SLC7A9 and SLC7A6 and SLC3A1. PMID 14770309, 14770310. Closed in the default model.
- arginine [cytosol] + leucine [extracellular] + Na+ [extracellular] => arginine [extracellular] + leucine [cytosol] + Na+ [cytosol]. MAR05873, encoded by SLC7A6 or SLC7A7 or SLC3A2. PMID 14770309, 14770310. Closed in the default model.
- arginine [extracellular] + valine [cytosol] => arginine [cytosol] + valine [extracellular]. MAR05935, encoded by SLC7A9 and SLC7A6 and SLC3A1. PMID 14770309, 14770310. Closed in the default model.
- arginine [cytosol] + Na+ [extracellular] + proline [extracellular] => arginine [extracellular] + Na+ [cytosol] + proline [cytosol]. MAR05878, encoded by SLC7A6. PMID 14770309, 14770310. Closed in the default model.
- arginine [extracellular] + threonine [cytosol] => arginine [cytosol] + threonine [extracellular]. MAR05936, encoded by SLC7A9 and SLC7A6 and SLC3A1. PMID 14770309, 14770310. Closed in the default model.
- arginine [cytosol] + Na+ [extracellular] + valine [extracellular] => arginine [extracellular] + Na+ [cytosol] + valine [cytosol]. MAR05888, encoded by SLC7A6. PMID 14770309, 14770310. Closed in the default model.
- arginine [extracellular] + homoserine [cytosol] => arginine [cytosol] + homoserine [extracellular]. MAR05937, encoded by SLC7A9 and SLC7A6 and SLC3A1. PMID 14770309, 14770310. Closed in the default model.
- arginine [cytosol] + Na+ [extracellular] + threonine [extracellular] => arginine [extracellular] + Na+ [cytosol] + threonine [cytosol]. MAR05893, encoded by SLC7A6. PMID 14770309, 14770310. Closed in the default model.
- arginine [extracellular] + isoleucine [cytosol] => arginine [cytosol] + isoleucine [extracellular]. MAR05938, encoded by SLC7A9 and SLC7A6 and SLC3A1. PMID 14770309, 14770310. Closed in the default model.
- arginine [cytosol] + homoserine [extracellular] + Na+ [extracellular] => arginine [extracellular] + homoserine [cytosol] + Na+ [cytosol]. MAR05898, encoded by SLC7A6. PMID 14770309, 14770310. Closed in the default model.
- arginine [extracellular] + Na+ [extracellular] => arginine [cytosol] + Na+ [cytosol]. MAR08629, encoded by SLC6A14. Closed in the default model.
- arginine [cytosol] + isoleucine [extracellular] + Na+ [extracellular] => arginine [extracellular] + isoleucine [cytosol] + Na+ [cytosol]. MAR05903, encoded by SLC7A6. PMID 14770309, 14770310. Closed in the default model.
- arginine [extracellular] + chloride [extracellular] + 2 Na+ [extracellular] => arginine [cytosol] + chloride [cytosol] + 2 Na+ [cytosol]. MAR09592, encoded by SLC6A9 or SLC6A14. Closed in the default model.
- arginine [cytosol] + lysine [mitochondria] + H+ [inner mitochondria] => arginine [mitochondria] + H+ [mitochondria] + lysine [cytosol]. MAR06299, encoded by SLC25A2. PMID 14598172. Closed in the default model.
- arginine [mitochondria] + lysine [cytosol] + H+ [inner mitochondria] => arginine [cytosol] + H+ [mitochondria] + lysine [mitochondria]. MAR06300, encoded by SLC25A2. PMID 14598172. Closed in the default model.
- arginine [cytosol] + ornithine [mitochondria] + H+ [inner mitochondria] => arginine [mitochondria] + H+ [mitochondria] + ornithine [cytosol]. MAR06308, encoded by SLC25A15 or SLC25A2. PMID 14598172. Closed in the default model.
- arginine [mitochondria] + ornithine [cytosol] + H+ [inner mitochondria] => arginine [cytosol] + H+ [mitochondria] + ornithine [mitochondria]. MAR06307, encoded by SLC25A15 or SLC25A2. PMID 14598172. Closed in the default model.
- arginine [cytosol] + histidine [mitochondria] + H+ [inner mitochondria] => arginine [mitochondria] + H+ [mitochondria] + histidine [cytosol]. MAR06310, encoded by SLC25A2. PMID 14598172. Closed in the default model.
- arginine [mitochondria] + H+ [cytosol] + histidine [cytosol] => arginine [cytosol] + H+ [mitochondria] + histidine [mitochondria]. MAR06309, encoded by SLC25A2. PMID 14598172. Closed in the default model.
- arginine [cytosol] + citrulline [mitochondria] + H+ [inner mitochondria] => arginine [mitochondria] + citrulline [cytosol] + H+ [mitochondria]. MAR06312, encoded by SLC25A2. PMID 14598172. Closed in the default model.
- arginine [mitochondria] + citrulline [cytosol] + H+ [cytosol] => arginine [cytosol] + citrulline [mitochondria] + H+ [mitochondria]. MAR06311, encoded by SLC25A2. PMID 14598172. Closed in the default model.
- arginine [cytosol] + H+ [inner mitochondria] => arginine [mitochondria] + H+ [mitochondria]. MAR06323, encoded by SLC25A15 or SLC25A2. PMID 14598172, 18406340. Closed in the default model.
- arginine [mitochondria] + H+ [cytosol] => arginine [cytosol] + H+ [mitochondria]. MAR06324, encoded by SLC25A15 or SLC25A2. PMID 14598172, 8132483. Closed in the default model.
- arginine [cytosol] + H+ [mitochondria] => arginine [mitochondria] + H+ [cytosol]. Arginine Mitochondrial Transport via Ornithine Carrier (EC 4.3.2.1), encoded by SLC25A15 or SLC25A2. PMID 14598172. Closed in the default model.
- arginine [cytosol] + glutamine [extracellular] + H+ [extracellular] => arginine [extracellular] + glutamine [cytosol] + H+ [cytosol]. Transport of Glutamine by Y+Lat1 Or Y+Lat2 with Symporter of H, encoded by (SLC7A6 and SLC3A2) or (SLC7A7 and SLC3A2). PMID 11546643, 18195088.
- arginine [extracellular] + chloride [extracellular] + Na+ [extracellular] => arginine [cytosol] + chloride [cytosol] + Na+ [cytosol]. Arginine Transport by B0At3, encoded by CLTRN and SLC6A18. Closed in the default model.
- arginine [cytosol] + histidine [extracellular] + Na+ [extracellular] => arginine [extracellular] + histidine [cytosol] + Na+ [cytosol]. Transport of L-Histidine by Y+Lat1 Or Y+Lat2 Transporters, encoded by (SLC7A6 and SLC3A2) or (SLC7A7 and SLC3A2). PMID 11546643, 18195088.
- arginine [extracellular] + putrescine [cytosol] => arginine [cytosol] + putrescine [extracellular]. Putrescine Export via Putrescine/Arginine Exchanger (EC 3.6.3.44), encoded by SLC7A7 and SLC3A2.
- arginine [cytosol] + H+ [extracellular] + histidine [extracellular] => arginine [extracellular] + H+ [cytosol] + histidine [cytosol]. Transport of Histidine by Y+Lat1 Or Y+Lat2 with Symporter of H, encoded by (SLC7A6 and SLC3A2) or (SLC7A7 and SLC3A2). PMID 11546643, 18195088.
- arginine [extracellular] + N1-acetylspermidine [cytosol] => arginine [cytosol] + N1-acetylspermidine [extracellular]. Transport by Y+Lat-2 into Extracellular Space, encoded by SLC7A6 and SLC3A2. PMID 18660501.
- arginine [cytosol] + H+ [extracellular] + leucine [extracellular] => arginine [extracellular] + H+ [cytosol] + leucine [cytosol]. Transport of Leucine by Y+Lat1 Or Y+Lat2 with Symporter of H, encoded by (SLC7A6 and SLC3A2) or (SLC7A7 and SLC3A2). PMID 11546643, 18195088.
- leucine [cytosol] => leucine [extracellular]. MAR05085, encoded by (SLC7A8 and SLC3A2) or SLC7A2 or SLC7A5 or SLC36A1 or SLC7A1 or SLC43A1 or SLC7A7 or SLC7A3 or SLC43A2. PMID 12930836, 16288981, 911815, 10049700, 10574970, 11389679, 11557028, 11564694, 12824232, 14574404. Closed in the default model.
- leucine [extracellular] + Na+ [extracellular] => leucine [cytosol] + Na+ [cytosol]. MAR05315, encoded by SLC7A2 or SLC6A15 or SLC38A1 or SLC38A2 or SLC38A4 or SLC7A1 or SLC7A3 or SLC3A2 or SLC6A19 or SLC6A14. PMID 12930836, 17322374. Closed in the default model.
- leucine [cytosol] + serine [extracellular] => leucine [extracellular] + serine [cytosol]. MAR05505, encoded by SLC7A5. PMID 14770309, 14770310. Closed in the default model.
- glycine [cytosol] + leucine [extracellular] => glycine [extracellular] + leucine [cytosol]. MAR05466, encoded by SLC7A5. PMID 14770309, 14770310. Closed in the default model.
- glutamine [cytosol] + glycine [extracellular] + Na+ [extracellular] => glutamine [extracellular] + glycine [cytosol] + Na+ [cytosol]. MAR05588, encoded by SLC7A6 or SLC7A5. PMID 14770309, 14770310. Closed in the default model.
- glutamine [extracellular] + glycine [cytosol] + Na+ [extracellular] => glutamine [cytosol] + glycine [extracellular] + Na+ [cytosol]. MAR05617, encoded by SLC7A6 or SLC7A5. PMID 14770309, 14770310. Closed in the default model.
- glutamine [cytosol] + methionine [extracellular] => glutamine [extracellular] + methionine [cytosol]. MAR05488, encoded by SLC7A5. PMID 14770309, 14770310. Closed in the default model.
- glutamine [extracellular] + Na+ [extracellular] + serine [cytosol] => glutamine [cytosol] + Na+ [cytosol] + serine [extracellular]. MAR05619, encoded by SLC7A6 or SLC1A5. PMID 14770309, 14770310.
- glutamine [cytosol] + tryptophan [extracellular] => glutamine [extracellular] + tryptophan [cytosol]. MAR05489, encoded by SLC7A5. PMID 14770309, 14770310. Closed in the default model.
- glutamine [extracellular] + methionine [cytosol] + Na+ [extracellular] => glutamine [cytosol] + methionine [extracellular] + Na+ [cytosol]. MAR05620, encoded by SLC7A6 or SLC7A5. PMID 14770309, 14770310. Closed in the default model.
- glutamine [cytosol] + phenylalanine [extracellular] => glutamine [extracellular] + phenylalanine [cytosol]. MAR05490, encoded by SLC7A5. PMID 14770309, 14770310. Closed in the default model.
- glutamine [extracellular] + Na+ [extracellular] + tryptophan [cytosol] => glutamine [cytosol] + Na+ [cytosol] + tryptophan [extracellular]. MAR05621, encoded by SLC7A6 or SLC7A5. PMID 14770309, 14770310. Closed in the default model.
- glutamine [cytosol] + tyrosine [extracellular] => glutamine [extracellular] + tyrosine [cytosol]. MAR05491, encoded by SLC7A5. PMID 14770309, 14770310. Closed in the default model.
- glutamine [extracellular] + Na+ [extracellular] + phenylalanine [cytosol] => glutamine [cytosol] + Na+ [cytosol] + phenylalanine [extracellular]. MAR05622, encoded by SLC7A6 or SLC7A5. PMID 14770309, 14770310. Closed in the default model.
- glutamine [cytosol] + leucine [extracellular] => glutamine [extracellular] + leucine [cytosol]. MAR05493, encoded by SLC7A5. PMID 14770309, 14770310. Closed in the default model.
- glutamine [extracellular] + Na+ [extracellular] + tyrosine [cytosol] => glutamine [cytosol] + Na+ [cytosol] + tyrosine [extracellular]. MAR05623, encoded by SLC7A6 or SLC7A5. PMID 14770309, 14770310. Closed in the default model.
- glutamine [cytosol] + proline [extracellular] => glutamine [extracellular] + proline [cytosol]. MAR05494, encoded by SLC7A5. PMID 14770309, 14770310. Closed in the default model.
- cysteine [cytosol] + glutamine [extracellular] + Na+ [extracellular] => cysteine [extracellular] + glutamine [cytosol] + Na+ [cytosol]. MAR05624, encoded by SLC7A6 or SLC1A5. PMID 14770309, 14770310.
- cysteine [extracellular] + glycine [cytosol] + Na+ [extracellular] => cysteine [cytosol] + glycine [extracellular] + Na+ [cytosol]. MAR05707, encoded by SLC7A6. PMID 14770309, 14770310. Closed in the default model.
- cysteine [cytosol] + methionine [extracellular] => cysteine [extracellular] + methionine [cytosol]. MAR05515, encoded by SLC7A5. PMID 14770309, 14770310. Closed in the default model.
- cysteine [extracellular] + glutamine [cytosol] + Na+ [extracellular] => cysteine [cytosol] + glutamine [extracellular] + Na+ [cytosol]. MAR05709, encoded by SLC7A6 or SLC1A5 or SLC1A4. PMID 14770309, 14770310.
- cysteine [cytosol] + tryptophan [extracellular] => cysteine [extracellular] + tryptophan [cytosol]. MAR05525, encoded by SLC7A5. PMID 14770309, 14770310. Closed in the default model.
- cysteine [extracellular] + Na+ [extracellular] + serine [cytosol] => cysteine [cytosol] + Na+ [cytosol] + serine [extracellular]. MAR05710, encoded by SLC7A6 or SLC1A5 or SLC1A4. PMID 14770309, 14770310.
- cysteine [cytosol] + phenylalanine [extracellular] => cysteine [extracellular] + phenylalanine [cytosol]. MAR05534, encoded by SLC7A5 or ABCA1. PMID 14770309, 14770310. Closed in the default model.
- cysteine [extracellular] + methionine [cytosol] + Na+ [extracellular] => cysteine [cytosol] + methionine [extracellular] + Na+ [cytosol]. MAR05711, encoded by SLC7A6. PMID 14770309, 14770310. Closed in the default model.
- cysteine [cytosol] + tyrosine [extracellular] => cysteine [extracellular] + tyrosine [cytosol]. MAR05542, encoded by SLC7A5. PMID 14770309, 14770310. Closed in the default model.
- cysteine [extracellular] + Na+ [extracellular] + tryptophan [cytosol] => cysteine [cytosol] + Na+ [cytosol] + tryptophan [extracellular]. MAR05712, encoded by SLC7A6. PMID 14770309, 14770310. Closed in the default model.
- cysteine [cytosol] + proline [extracellular] => cysteine [extracellular] + proline [cytosol]. MAR05551, encoded by SLC7A5. PMID 14770309, 14770310. Closed in the default model.
- cysteine [extracellular] + Na+ [extracellular] + phenylalanine [cytosol] => cysteine [cytosol] + Na+ [cytosol] + phenylalanine [extracellular]. MAR05713, encoded by SLC7A6. PMID 14770309, 14770310. Closed in the default model.
- cysteine [cytosol] + valine [extracellular] => cysteine [extracellular] + valine [cytosol]. MAR05553, encoded by SLC7A5. PMID 14770309, 14770310. Closed in the default model.
- cysteine [extracellular] + Na+ [extracellular] + tyrosine [cytosol] => cysteine [cytosol] + Na+ [cytosol] + tyrosine [extracellular]. MAR05714, encoded by SLC7A6. PMID 14770309, 14770310. Closed in the default model.
- cysteine [cytosol] + threonine [extracellular] => cysteine [extracellular] + threonine [cytosol]. MAR05554, encoded by SLC7A5. PMID 14770309, 14770310. Closed in the default model.
- cysteine [extracellular] + leucine [cytosol] + Na+ [extracellular] => cysteine [cytosol] + leucine [extracellular] + Na+ [cytosol]. MAR05715, encoded by SLC7A6. PMID 14770309, 14770310. Closed in the default model.
- cysteine [cytosol] + homoserine [extracellular] => cysteine [extracellular] + homoserine [cytosol]. MAR05555, encoded by SLC7A5. PMID 14770309, 14770310. Closed in the default model.
- cysteine [extracellular] + Na+ [extracellular] + proline [cytosol] => cysteine [cytosol] + Na+ [cytosol] + proline [extracellular]. MAR05716, encoded by SLC7A6. PMID 14770309, 14770310. Closed in the default model.
- cysteine [cytosol] + isoleucine [extracellular] => cysteine [extracellular] + isoleucine [cytosol]. MAR05556, encoded by SLC7A5. PMID 14770309, 14770310. Closed in the default model.
- asparagine [cytosol] + cysteine [extracellular] + Na+ [extracellular] => asparagine [extracellular] + cysteine [cytosol] + Na+ [cytosol]. MAR05717, encoded by SLC7A6 or SLC1A5 or SLC1A4. PMID 14770309, 14770310.
- asparagine [extracellular] + Na+ [extracellular] + ornithine [cytosol] => asparagine [cytosol] + Na+ [cytosol] + ornithine [extracellular]. MAR05884, encoded by SLC7A6. PMID 14770309, 14770310. Closed in the default model.
- asparagine [cytosol] + Na+ [extracellular] + phenylalanine [extracellular] => asparagine [extracellular] + Na+ [cytosol] + phenylalanine [cytosol]. MAR05687, encoded by SLC7A6. PMID 14770309, 14770310. Closed in the default model.
- asparagine [extracellular] + histidine [cytosol] + Na+ [extracellular] => asparagine [cytosol] + histidine [extracellular] + Na+ [cytosol]. MAR05885, encoded by SLC7A6. PMID 14770309, 14770310. Closed in the default model.
- asparagine [cytosol] + Na+ [extracellular] + tyrosine [extracellular] => asparagine [extracellular] + Na+ [cytosol] + tyrosine [cytosol]. MAR05702, encoded by SLC7A6. PMID 14770309, 14770310. Closed in the default model.
- asparagine [extracellular] + citrulline [cytosol] + Na+ [extracellular] => asparagine [cytosol] + citrulline [extracellular] + Na+ [cytosol]. MAR05886, encoded by SLC7A6. PMID 14770309, 14770310. Closed in the default model.
- asparagine [cytosol] + leucine [extracellular] + Na+ [extracellular] => asparagine [extracellular] + leucine [cytosol] + Na+ [cytosol]. MAR05732, encoded by SLC7A6. PMID 14770309, 14770310. Closed in the default model.
- asparagine [extracellular] + H+ [cytosol] + Na+ [extracellular] => asparagine [cytosol] + H+ [extracellular] + Na+ [cytosol]. MAR06382, encoded by SLC38A5 or SLC38A1 or SLC38A2 or SLC38A4 or SLC6A14. PMID 12845534. Closed in the default model.
- asparagine [cytosol] + Na+ [extracellular] + proline [extracellular] => asparagine [extracellular] + Na+ [cytosol] + proline [cytosol]. MAR05747, encoded by SLC7A6. PMID 14770309, 14770310. Closed in the default model.
- asparagine [extracellular] + chloride [extracellular] + 2 Na+ [extracellular] => asparagine [cytosol] + chloride [cytosol] + 2 Na+ [cytosol]. Transport of L-Asparagine by Atb0 Transporter, encoded by SLC6A14. PMID 18195088. Closed in the default model.
- asparagine [cytosol] + Na+ [extracellular] + valine [extracellular] => asparagine [extracellular] + Na+ [cytosol] + valine [cytosol]. MAR05778, encoded by SLC7A6. PMID 14770309, 14770310. Closed in the default model.
- asparagine [extracellular] + chloride [extracellular] + Na+ [extracellular] => asparagine [cytosol] + chloride [cytosol] + Na+ [cytosol]. Asparagine Transport by B0At3, encoded by CLTRN and SLC6A18. Closed in the default model.
- asparagine [cytosol] + Na+ [extracellular] + threonine [extracellular] => asparagine [extracellular] + Na+ [cytosol] + threonine [cytosol]. MAR05793, encoded by SLC7A6 or SLC1A5. PMID 14770309, 14770310.
- threonine [cytosol] + tryptophan [extracellular] => threonine [extracellular] + tryptophan [cytosol]. MAR05530, encoded by SLC7A5 or ABCA1. PMID 14770309, 14770310. Closed in the default model.
- threonine [extracellular] => threonine [cytosol]. MAR05091, encoded by (SLC7A8 and SLC3A2) or SLC7A2 or SLC7A5 or SLC36A1 or SLC7A10 or SLC7A1 or SLC43A1 or SLC7A7 or SLC7A3 or SLC43A2. PMID 12930836, 16288981, 911815, 10049700, 10574970, 11389679, 11557028, 11564694, 12824232, 14574404. Closed in the default model.
- threonine [cytosol] + tyrosine [extracellular] => threonine [extracellular] + tyrosine [cytosol]. MAR05547, encoded by SLC7A5 or SLC4A5. PMID 14770309, 14770310. Closed in the default model.
- Na+ [extracellular] + threonine [extracellular] => Na+ [cytosol] + threonine [cytosol]. MAR05326, encoded by SLC6A15 or SLC38A1 or SLC38A2 or SLC38A4 or SLC6A14. PMID 12845534, 10823827, 11452978, 15632147. Closed in the default model.
- threonine [cytosol] + valine [extracellular] => threonine [extracellular] + valine [cytosol]. MAR05572, encoded by SLC7A5. PMID 14770309, 14770310. Closed in the default model.
- glycine [cytosol] + threonine [extracellular] => glycine [extracellular] + threonine [cytosol]. MAR05470, encoded by SLC7A5 or SLC7A10 or SLC3A2. PMID 14770309, 14770310. Closed in the default model.
- glycine [extracellular] + Na+ [extracellular] + serine [cytosol] => glycine [cytosol] + Na+ [cytosol] + serine [extracellular]. MAR05589, encoded by SLC7A6 or SLC7A5. PMID 14770309, 14770310. Closed in the default model.
- glycine [cytosol] + tryptophan [extracellular] => glycine [extracellular] + tryptophan [cytosol]. MAR05462, encoded by SLC7A5. PMID 14770309, 14770310. Closed in the default model.
- glycine [extracellular] + methionine [cytosol] + Na+ [extracellular] => glycine [cytosol] + methionine [extracellular] + Na+ [cytosol]. MAR05590, encoded by SLC7A6 or SLC7A5. PMID 14770309, 14770310. Closed in the default model.
- glycine [cytosol] + phenylalanine [extracellular] => glycine [extracellular] + phenylalanine [cytosol]. MAR05463, encoded by SLC7A5. PMID 14770309, 14770310. Closed in the default model.
- glycine [extracellular] + Na+ [extracellular] + tryptophan [cytosol] => glycine [cytosol] + Na+ [cytosol] + tryptophan [extracellular]. MAR05591, encoded by SLC7A6 or SLC7A5. PMID 14770309, 14770310. Closed in the default model.
- glycine [cytosol] + tyrosine [extracellular] => glycine [extracellular] + tyrosine [cytosol]. MAR05464, encoded by SLC7A5. PMID 14770309, 14770310. Closed in the default model.
- glycine [extracellular] + Na+ [extracellular] + phenylalanine [cytosol] => glycine [cytosol] + Na+ [cytosol] + phenylalanine [extracellular]. MAR05592, encoded by SLC7A6 or SLC7A5. PMID 14770309, 14770310. Closed in the default model.
- glycine [cytosol] + proline [extracellular] => glycine [extracellular] + proline [cytosol]. MAR05467, encoded by SLC7A5. PMID 14770309, 14770310. Closed in the default model.
- glycine [extracellular] + Na+ [extracellular] + tyrosine [cytosol] => glycine [cytosol] + Na+ [cytosol] + tyrosine [extracellular]. MAR05593, encoded by SLC7A6 or SLC7A5. PMID 14770309, 14770310. Closed in the default model.
- glycine [cytosol] + valine [extracellular] => glycine [extracellular] + valine [cytosol]. MAR05469, encoded by SLC7A5. PMID 14770309, 14770310. Closed in the default model.
- cysteine [cytosol] + glycine [extracellular] + Na+ [extracellular] => cysteine [extracellular] + glycine [cytosol] + Na+ [cytosol]. MAR05594, encoded by SLC7A6 or SLC7A5. PMID 14770309, 14770310. Closed in the default model.
- cysteine [extracellular] + Na+ [extracellular] + valine [cytosol] => cysteine [cytosol] + Na+ [cytosol] + valine [extracellular]. MAR05718, encoded by SLC7A6. PMID 14770309, 14770310. Closed in the default model.
- cysteine [cytosol] + Na+ [extracellular] + serine [extracellular] => cysteine [extracellular] + Na+ [cytosol] + serine [cytosol]. MAR05639, encoded by SLC7A6 or SLC1A5 or SLC1A4. PMID 14770309, 14770310.
- cysteine [extracellular] + Na+ [extracellular] + threonine [cytosol] => cysteine [cytosol] + Na+ [cytosol] + threonine [extracellular]. MAR05719, encoded by SLC7A6 or SLC1A5 or SLC1A4 or SLC7A11. PMID 14770309, 14770310. Closed in the default model.
- cysteine [cytosol] + methionine [extracellular] + Na+ [extracellular] => cysteine [extracellular] + methionine [cytosol] + Na+ [cytosol]. MAR05654, encoded by SLC7A6 or SLC7A5. PMID 14770309, 14770310. Closed in the default model.
- cysteine [extracellular] + homoserine [cytosol] + Na+ [extracellular] => cysteine [cytosol] + homoserine [extracellular] + Na+ [cytosol]. MAR05720, encoded by SLC7A6. PMID 14770309, 14770310. Closed in the default model.